One subsystem of KBase model GCF_000454045.1, a genome-scale metabolic model of Rhodococcus erythropolis CCM2595: 18 reactions and 1 gene.
The model file names no subsystems; reactions are grouped by the subsystem or pathway that their identifiers have in BiGG, VMH, KEGG or MetaCyc, so a group may be only a fragment of its pathway.

1. (R)-3-Hydroxytetradecanoly-[acyl-carrier-protein]:UDP-N-acetyl-glucosamine 3-O-(3-hydroxytetradecanoyl)transferase, EC 2.3.1.129
   UDP-N-acetylglucosamine + H+ + HMA -> UDP-3-O-(beta-hydroxymyristoyl)-N-acetylglucosamine + ACP  (cytosol)
   Genes: O5Y_RS01240

2. UDP-3-O-[(3R)-3-hydroxymyristoyl]-N-acetylglucosamine amidohydrolase, EC 3.5.1.108
   H2O + UDP-3-O-(beta-hydroxymyristoyl)-N-acetylglucosamine -> Acetate + UDP-3-O-(beta-hydroxymyristoyl)-D-glucosamine  (cytosol)

3. (3R)-3-hydroxymyristoyl-[acyl-carrier protein]:UDP-3-O-[(3R)-3-hydroxymyristoyl]-alpha-D-glucosamine N-acetyltransferase, EC 2.3.1.191
   UDP-3-O-(beta-hydroxymyristoyl)-D-glucosamine + HMA -> UDP-2,3-bis(3-hydroxytetradecanoyl)glucosamine + ACP  (cytosol)

4. UDP-2,3-bis[(3R)-3-hydroxymyristoyl]-alpha-D-glucosamine 2,3-bis[(3R)-3-hydroxymyristoyl]-beta-D-glucosaminyl 1-phosphate phosphohydrolase, EC 3.6.1.54
   H2O + UDP-2,3-bis(3-hydroxytetradecanoyl)glucosamine -> 2 H+ + UMP + Lipid X  (cytosol)

5. UDP-2,3-bis(3-hydroxytetradecanoyl)glucosamine:2,3-bis-(3-hydroxytetradecanoyl)-alpha-D-glucosaminyl-1-phosphate 2,3-bis(3-hydroxytetradecanoyl)-glucosaminyltransferase, EC 2.4.1.182
   UDP-2,3-bis(3-hydroxytetradecanoyl)glucosamine + Lipid X -> UDP + Lipid A disaccharide  (cytosol)

6. ATP:2,3,2',3'-tetrakis(3-hydroxytetradecanoyl)-D-glucosaminyl-beta-D-1,6-glucosaminyl-alpha-phosphate 4-O'-phosphotransferase, EC 2.7.1.130
   ATP + Lipid A disaccharide -> ADP + H+ + Lipid IV(A)  (cytosol)

7. CMP-3-deoxy-D-manno-oct-2-ulosonate:lipid IVA 3-deoxy-D-manno-oct-2-ulosonate transferase, EC 2.4.99.12
   CMP-KDO + Lipid IV(A) -> CMP + H+ + KDO-lipid IV(A)  (cytosol)

8. CMP-3-deoxy-D-manno-oct-2-ulosonate:(KDO)-lipid IVA 3-deoxy-D-manno-oct-2-ulosonate transferase, EC 2.4.99.13
   CMP-KDO + KDO-lipid IV(A) -> CMP + H+ + kdo2-lipid iva  (cytosol)

9. Endotoxin Synthesis (lauroyl transferase), EC 2.3.1.-, 2.3.1.241
   kdo2-lipid iva + Dodecanoyl-ACP -> Lauroyl-KDO2-lipid IV(A) + ACP  (cytosol)

10. Endotoxin Synthesis (myristoyl transferase), EC 2.3.1.-
   Lauroyl-KDO2-lipid IV(A) + Myristoyl-ACP -> kdo2-lipid a + ACP  (cytosol)

11. D-glycero-beta-D-manno-heptose-7-phosphate aldose-ketose-isomerase, EC 5.3.1.28
   Sedoheptulose7-phosphate -> D-Glycero-D-manno-heptose7-phosphate  (cytosol)

12. ATP:D-glycero-beta-D-manno-heptose 7-phosphate 1-phosphotransferase, EC 2.7.1.167
   ATP + D-Glycero-D-manno-heptose7-phosphate -> ADP + H+ + D-Glycero-D-manno-heptose1-7-bisphosphate  (cytosol)

13. D-glycero-beta-D-manno-heptose 1,7-bisphosphate 7-phosphohydrolase, EC 3.1.3.82
   H2O + D-Glycero-D-manno-heptose1-7-bisphosphate -> Phosphate + D-Glycero-D-manno-heptose1-phosphate  (cytosol)

14. ATP:D-glycero-beta-D-manno-heptose 1-phosphate adenylyltransferase, EC 2.7.7.70
   ATP + D-Glycero-D-manno-heptose1-phosphate -> PPi + ADP-D-glycero-D-manno-heptose  (cytosol)

15. ADP-D-glycero-D-manno-heptose 6-epimerase, EC 5.1.3.20
   ADP-D-glycero-D-manno-heptose -> ADP-L-glycero-D-manno-heptose  (cytosol)

16. phosphoenolpyruvate:D-arabinose-5-phosphate C-(1-carboxyvinyl)transferase (phosphate-hydrolysing, 2-carboxy-2-oxoethyl-forming), EC 2.5.1.55, 4.1.2.16
   H2O + Phosphoenolpyruvate + D-Arabinose5-phosphate -> Phosphate + 3-Deoxy-D-manno-octulosonate8-phosphate  (cytosol)

17. 3-Deoxy-D-manno-octulosonate-8-phosphate 8-phosphohydrolase, EC 3.1.3.45
   H2O + 3-Deoxy-D-manno-octulosonate8-phosphate -> Phosphate + KDO  (cytosol)

18. CTP:3-deoxy-D-manno-octulosonate cytidylyltransferase, EC 2.7.7.38
   CTP + KDO -> PPi + H+ + CMP-KDO  (cytosol)

Subsystem: Lipopolysaccharide biosynthesis